1948775.0 (lanl/friendlyNets): D-Glutamine and D-glutamate metabolism
Organism: Patescibacteria group bacterium UBA1441
3 reactions and 3 genes.
The model file names no subsystems; reactions are grouped by the subsystem or pathway that their identifiers have in BiGG, VMH, KEGG or MetaCyc, so a group may be only a fragment of its pathway.

1. UDP-N-acetylmuramate:L-alanine ligase (ADP-forming), EC 6.3.2.8
   UDP-MurNAc + ATP + L-Alanine -> UDP-N-acetylmuramoyl-L-alanine + ADP + Phosphate + H+  (cytosol)
   Genes: MDA3839576.1

2. UDP-N-acetylmuramoyl-L-alanine:D-glutamate ligase(ADP-forming), EC 6.3.2.9
   D-Glutamate + ATP + UDP-N-acetylmuramoyl-L-alanine -> ADP + Phosphate + H+ + UDP-N-acetylmuramoyl-L-alanyl-D-glutamate  (cytosol)
   Genes: MDA3840204.1

3. glutamate racemase, EC 5.1.1.3
   L-Glutamate <-> D-Glutamate  (cytosol)
   Genes: MDA3839952.1

Genes: MDA3839576.1, MDA3840204.1, MDA3839952.1